Cardiolipin Biosynthesis CL(15:0/16:0/17:0/i-24:0) (PW206396)

Organism: Homo sapiens
Category: Metabolic

Description:
Cardiolipin (CL) is an important component of the inner mitochondrial membrane where it constitutes about 20% of the total lipid composition. It is essential for the optimal function of numerous enzymes that are involved in mitochondrial energy metabolism (Wikipedia). Cardiolipin biosynthesis occurs mainly in the mitochondria, but there also exists an alternative synthesis route for CDP-diacylglycerol that takes place in the endoplasmic reticulum. This second route may supplement this pathway. All membrane-localized enzymes are coloured dark green in the image. First, dihydroxyacetone phosphate (or glycerone phosphate) from glycolysis is used by the cytosolic enzyme glycerol-3-phosphate dehydrogenase [NAD(+)] to synthesize sn-glycerol 3-phosphate. Second, the mitochondrial outer membrane enzyme glycerol-3-phosphate acyltransferase esterifies an acyl-group to the sn-1 position of sn-glycerol 3-phosphate to form 1-acyl-sn-glycerol 3-phosphate (lysophosphatidic acid or LPA). Third, the enzyme 1-acyl-sn-glycerol-3-phosphate acyltransferase converts LPA into phosphatidic acid (PA or 1,2-diacyl-sn-glycerol 3-phosphate) by esterifying an acyl-group to the sn-2 position of the glycerol backbone. PA is then transferred to the inner mitochondrial membrane to continue cardiolipin synthesis. Fourth, magnesium-dependent phosphatidate cytidylyltransferase catalyzes the conversion of PA into CDP-diacylglycerol. Fifth, CDP-diacylglycerol--glycerol-3-phosphate 3-phosphatidyltransferase synthesizes phosphatidylglycerophosphate (PGP). Sixth, phosphatidylglycerophosphatase and protein-tyrosine phosphatase dephosphorylates PGP to form phosphatidylglycerol (PG). Last, cardiolipin synthase catalyzes the synthesis of cardiolipin by transferring a phosphatidyl group from a second CDP-diacylglycerol to PG. It requires a divalent metal cation cofactor.

References:
PMID 16678169, PMID 21173190, PMID 22409430, PMID 16460752